palmitate biosynthesis II (type II fatty acid synthase) in an organism or community that the file does not name
Subsystem of Mada106 (Talon-Jost/SynCom), a genome-scale metabolic model of an organism or community that the file does not name. It holds 96 reactions and 16 genes.

reaction | equation | compartment | EC | gene rule | PMID
rxn00873_c0: Butanoate:CoA ligase (AMP-forming) | ATP + CoA + Butyrate → PPi + H+ + AMP + Butyryl-CoA | cytosol | 6.2.1.3 | gnl_DSMZ_unitig_0_quiver_consensus_1199479_1197977 or gnl_DSMZ_unitig_0_quiver_consensus_1282971_1281625 or gnl_DSMZ_unitig_0_quiver_consensus_502272_503708 or gnl_DSMZ_unitig_0_quiver_consensus_905766_904294 | -
rxn00947_c0: Palmitate:CoA ligase (AMP-forming) | ATP + CoA + Palmitate → PPi + H+ + AMP + Palmitoyl-CoA | cytosol | 6.2.1.3 | gnl_DSMZ_unitig_0_quiver_consensus_1199479_1197977 or gnl_DSMZ_unitig_0_quiver_consensus_1282971_1281625 or gnl_DSMZ_unitig_0_quiver_consensus_502272_503708 or gnl_DSMZ_unitig_0_quiver_consensus_905766_904294 | -
rxn05247_c0: FACOAL140(ISO) | ATP + CoA + fa1 → PPi + AMP + fa1coa | cytosol | 6.2.1.3 | gnl_DSMZ_unitig_0_quiver_consensus_1199479_1197977 or gnl_DSMZ_unitig_0_quiver_consensus_1282971_1281625 or gnl_DSMZ_unitig_0_quiver_consensus_502272_503708 or gnl_DSMZ_unitig_0_quiver_consensus_905766_904294 | -
rxn05248_c0: FACOAL150(anteiso) | ATP + CoA + fa4 → PPi + AMP + fa4coa | cytosol | 6.2.1.3 | gnl_DSMZ_unitig_0_quiver_consensus_1199479_1197977 or gnl_DSMZ_unitig_0_quiver_consensus_1282971_1281625 or gnl_DSMZ_unitig_0_quiver_consensus_502272_503708 or gnl_DSMZ_unitig_0_quiver_consensus_905766_904294 | -
rxn05249_c0: FACOAL150(ISO) | ATP + CoA + fa3 → PPi + AMP + fa3coa | cytosol | 6.2.1.3 | gnl_DSMZ_unitig_0_quiver_consensus_1199479_1197977 or gnl_DSMZ_unitig_0_quiver_consensus_1282971_1281625 or gnl_DSMZ_unitig_0_quiver_consensus_502272_503708 or gnl_DSMZ_unitig_0_quiver_consensus_905766_904294 | -
rxn05250_c0: FACOAL160(ISO) | ATP + CoA + fa6 → PPi + AMP + fa6coa | cytosol | 6.2.1.3 | gnl_DSMZ_unitig_0_quiver_consensus_1199479_1197977 or gnl_DSMZ_unitig_0_quiver_consensus_1282971_1281625 or gnl_DSMZ_unitig_0_quiver_consensus_502272_503708 or gnl_DSMZ_unitig_0_quiver_consensus_905766_904294 | -
rxn05251_c0: FACOAL170(anteiso) | ATP + CoA + fa12 → PPi + AMP + fa12coa | cytosol | 6.2.1.3 | gnl_DSMZ_unitig_0_quiver_consensus_1199479_1197977 or gnl_DSMZ_unitig_0_quiver_consensus_1282971_1281625 or gnl_DSMZ_unitig_0_quiver_consensus_502272_503708 or gnl_DSMZ_unitig_0_quiver_consensus_905766_904294 | -
rxn05252_c0: FACOAL170(ISO) | ATP + CoA + fa11 → PPi + AMP + fa11coa | cytosol | 6.2.1.3 | gnl_DSMZ_unitig_0_quiver_consensus_1199479_1197977 or gnl_DSMZ_unitig_0_quiver_consensus_1282971_1281625 or gnl_DSMZ_unitig_0_quiver_consensus_502272_503708 or gnl_DSMZ_unitig_0_quiver_consensus_905766_904294 | -
rxn05324_c0: Dodecanoyl-[acyl-carrier protein]:malonyl-CoA C-acyltransferase(decarboxylating, oxoacyl- and enoyl-reducing) | H+ + NADH + (2E)-Dodecenoyl-[acp] → NAD + Dodecanoyl-ACP | cytosol | 2.3.1.86 | gnl_DSMZ_unitig_0_quiver_consensus_1199479_1197977 or gnl_DSMZ_unitig_0_quiver_consensus_1283001_1281634 or gnl_DSMZ_unitig_0_quiver_consensus_1560203_1558659 or gnl_DSMZ_unitig_0_quiver_consensus_1649968_1649234 or gnl_DSMZ_unitig_0_quiver_consensus_211652_213187 or gnl_DSMZ_unitig_0_quiver_consensus_2405060_2406517 or gnl_DSMZ_unitig_0_quiver_consensus_502242_503696 or gnl_DSMZ_unitig_0_quiver_consensus_905796_904294 | -
rxn05345_c0: dodecanoyl-[acyl-carrier-protein]:malonyl-[acyl-carrier-protein] C-acyltransferase (decarboxylating) | H+ + Dodecanoyl-ACP + Malonyl-acyl-carrierprotein- → CO2 + 3-oxotetradecanoyl-acp + ACP | cytosol | 2.3.1.86 | gnl_DSMZ_unitig_0_quiver_consensus_1199479_1197977 or gnl_DSMZ_unitig_0_quiver_consensus_1283001_1281634 or gnl_DSMZ_unitig_0_quiver_consensus_1560203_1558659 or gnl_DSMZ_unitig_0_quiver_consensus_1896569_1897531 or gnl_DSMZ_unitig_0_quiver_consensus_1897956_1899170 or gnl_DSMZ_unitig_0_quiver_consensus_211652_213187 or gnl_DSMZ_unitig_0_quiver_consensus_2405060_2406517 or gnl_DSMZ_unitig_0_quiver_consensus_502242_503696 or gnl_DSMZ_unitig_0_quiver_consensus_905796_904294 | -
rxn05342_c0: (3R)-3-Hydroxytetradecanoyl-[acyl-carrier-protein]:NADP+ oxidoreductase | NADP + HMA ⇌ H+ + NADPH + 3-oxotetradecanoyl-acp | cytosol | 2.3.1.86 | gnl_DSMZ_unitig_0_quiver_consensus_1199479_1197977 or gnl_DSMZ_unitig_0_quiver_consensus_1283001_1281634 or gnl_DSMZ_unitig_0_quiver_consensus_1560203_1558659 or gnl_DSMZ_unitig_0_quiver_consensus_211652_213187 or gnl_DSMZ_unitig_0_quiver_consensus_2405060_2406517 or gnl_DSMZ_unitig_0_quiver_consensus_497391_496633 or gnl_DSMZ_unitig_0_quiver_consensus_502242_503696 or gnl_DSMZ_unitig_0_quiver_consensus_905796_904294 | -
rxn06556_c0: Dodecanoyl-[acyl-carrier-protein] hydrolase | H2O + Dodecanoyl-ACP → H+ + ACP + ddca | cytosol | 3.1.2.21 | gnl_DSMZ_unitig_0_quiver_consensus_2883612_2885765 or gnl_DSMZ_unitig_0_quiver_consensus_2921462_2923654 | -
rxn09452_c0: acyl-coenzyme A ligase | ATP + CoA + ddca → PPi + H+ + AMP + Lauroyl-CoA | cytosol | 6.2.1.3 | gnl_DSMZ_unitig_0_quiver_consensus_1199479_1197977 or gnl_DSMZ_unitig_0_quiver_consensus_1282971_1281625 or gnl_DSMZ_unitig_0_quiver_consensus_502272_503708 or gnl_DSMZ_unitig_0_quiver_consensus_905766_904294 | -
rxn05329_c0: (3R)-3-Hydroxybutanoyl-[acyl-carrier-protein] hydro-lyase | (R)-3-Hydroxybutanoyl-[acyl-carrier protein] → H2O + But-2-enoyl-[acyl-carrier protein] | cytosol | 4.2.1.59, 4.2.1.58, 4.2.1.60, 4.2.1.61 | - | -
rxn05322_c0: Butyryl-[acyl-carrier protein]:malonyl-CoA C-acyltransferase(decarboxylating, oxoacyl- and enoyl-reducing) | H+ + NADH + But-2-enoyl-[acyl-carrier protein] → NAD + Butyryl-ACP | cytosol | 2.3.1.86 | gnl_DSMZ_unitig_0_quiver_consensus_1199479_1197977 or gnl_DSMZ_unitig_0_quiver_consensus_1283001_1281634 or gnl_DSMZ_unitig_0_quiver_consensus_1560203_1558659 or gnl_DSMZ_unitig_0_quiver_consensus_1649968_1649234 or gnl_DSMZ_unitig_0_quiver_consensus_211652_213187 or gnl_DSMZ_unitig_0_quiver_consensus_2405060_2406517 or gnl_DSMZ_unitig_0_quiver_consensus_502242_503696 or gnl_DSMZ_unitig_0_quiver_consensus_905796_904294 | -
rxn05346_c0: butyryl-[acyl-carrier protein]:malonyl-[acyl-carrier-protein] C-acyltransferase (decarboxylating) | H+ + Butyryl-ACP + Malonyl-acyl-carrierprotein- → CO2 + 3-Oxohexanoyl-[acp] + ACP | cytosol | 2.3.1.86 | gnl_DSMZ_unitig_0_quiver_consensus_1199479_1197977 or gnl_DSMZ_unitig_0_quiver_consensus_1283001_1281634 or gnl_DSMZ_unitig_0_quiver_consensus_1560203_1558659 or gnl_DSMZ_unitig_0_quiver_consensus_1896569_1897531 or gnl_DSMZ_unitig_0_quiver_consensus_1897956_1899170 or gnl_DSMZ_unitig_0_quiver_consensus_211652_213187 or gnl_DSMZ_unitig_0_quiver_consensus_2405060_2406517 or gnl_DSMZ_unitig_0_quiver_consensus_502242_503696 or gnl_DSMZ_unitig_0_quiver_consensus_905796_904294 | -
rxn05337_c0: (3R)-3-Hydroxyhexanoyl-[acyl-carrier-protein]:NADP+ oxidoreductase | NADP + D-3-Hydroxyhexanoyl-[acp] ⇌ H+ + NADPH + 3-Oxohexanoyl-[acp] | cytosol | 2.3.1.86 | gnl_DSMZ_unitig_0_quiver_consensus_1199479_1197977 or gnl_DSMZ_unitig_0_quiver_consensus_1283001_1281634 or gnl_DSMZ_unitig_0_quiver_consensus_1560203_1558659 or gnl_DSMZ_unitig_0_quiver_consensus_211652_213187 or gnl_DSMZ_unitig_0_quiver_consensus_2405060_2406517 or gnl_DSMZ_unitig_0_quiver_consensus_497391_496633 or gnl_DSMZ_unitig_0_quiver_consensus_502242_503696 or gnl_DSMZ_unitig_0_quiver_consensus_905796_904294 | -
rxn07981_c0: 3-hydroxyacyl-[acyl-carrier-protein] dehydratase (n-C4:0) | (R)-3-Hydroxyacyl-[acyl-carrier protein] ⇌ H2O + But-2-enoyl-[acyl-carrier protein] | cytosol | 4.2.1.59, 4.2.1.58, 4.2.1.60, 4.2.1.61 | - | -
rxn05330_c0: (3R)-3-Hydroxybutanoyl-[acyl-carrier-protein] hydro-lyase | D-3-Hydroxyhexanoyl-[acp] ⇌ H2O + (2E)-Hexenoyl-[acp] | cytosol | 2.3.1.86 | gnl_DSMZ_unitig_0_quiver_consensus_1199479_1197977 or gnl_DSMZ_unitig_0_quiver_consensus_1283001_1281634 or gnl_DSMZ_unitig_0_quiver_consensus_1560203_1558659 or gnl_DSMZ_unitig_0_quiver_consensus_211652_213187 or gnl_DSMZ_unitig_0_quiver_consensus_2405060_2406517 or gnl_DSMZ_unitig_0_quiver_consensus_502242_503696 or gnl_DSMZ_unitig_0_quiver_consensus_905796_904294 | -
rxn05326_c0: Hexanoyl-[acyl-carrier protein]:malonyl-CoA C-acyltransferase(decarboxylating, oxoacyl- and enoyl-reducing) | H+ + NADH + (2E)-Hexenoyl-[acp] → NAD + Hexanoyl-ACP | cytosol | 2.3.1.86 | gnl_DSMZ_unitig_0_quiver_consensus_1199479_1197977 or gnl_DSMZ_unitig_0_quiver_consensus_1283001_1281634 or gnl_DSMZ_unitig_0_quiver_consensus_1560203_1558659 or gnl_DSMZ_unitig_0_quiver_consensus_1649968_1649234 or gnl_DSMZ_unitig_0_quiver_consensus_211652_213187 or gnl_DSMZ_unitig_0_quiver_consensus_2405060_2406517 or gnl_DSMZ_unitig_0_quiver_consensus_502242_503696 or gnl_DSMZ_unitig_0_quiver_consensus_905796_904294 | -
rxn05350_c0: hexanoyl-[acyl-carrier protein]:malonyl-[acyl-carrier-protein] C-acyltransferase (decarboxylating) | H+ + Hexanoyl-ACP + Malonyl-acyl-carrierprotein- → CO2 + 3-oxooctanoyl-acp + ACP | cytosol | 2.3.1.86 | gnl_DSMZ_unitig_0_quiver_consensus_1199479_1197977 or gnl_DSMZ_unitig_0_quiver_consensus_1283001_1281634 or gnl_DSMZ_unitig_0_quiver_consensus_1560203_1558659 or gnl_DSMZ_unitig_0_quiver_consensus_1896569_1897531 or gnl_DSMZ_unitig_0_quiver_consensus_1897956_1899170 or gnl_DSMZ_unitig_0_quiver_consensus_211652_213187 or gnl_DSMZ_unitig_0_quiver_consensus_2405060_2406517 or gnl_DSMZ_unitig_0_quiver_consensus_502242_503696 or gnl_DSMZ_unitig_0_quiver_consensus_905796_904294 | -
rxn05341_c0: (3R)-3-Hydroxyoctanoyl-[acyl-carrier-protein]:NADP+ oxidoreductase | NADP + (R)-3-Hydroxyoctanoyl-[acyl-carrier protein] ⇌ H+ + NADPH + 3-oxooctanoyl-acp | cytosol | 2.3.1.86 | gnl_DSMZ_unitig_0_quiver_consensus_1199479_1197977 or gnl_DSMZ_unitig_0_quiver_consensus_1283001_1281634 or gnl_DSMZ_unitig_0_quiver_consensus_1560203_1558659 or gnl_DSMZ_unitig_0_quiver_consensus_211652_213187 or gnl_DSMZ_unitig_0_quiver_consensus_2405060_2406517 or gnl_DSMZ_unitig_0_quiver_consensus_497391_496633 or gnl_DSMZ_unitig_0_quiver_consensus_502242_503696 or gnl_DSMZ_unitig_0_quiver_consensus_905796_904294 | -
rxn05332_c0: (3R)-3-Hydroxypalmitoyl-[acyl-carrier-protein] hydro-lyase | R-3-hydroxypalmitoyl-acyl-carrierprotein- ⇌ H2O + (2E)-Hexadecenoyl-[acp] | cytosol | 2.3.1.86 | gnl_DSMZ_unitig_0_quiver_consensus_1199479_1197977 or gnl_DSMZ_unitig_0_quiver_consensus_1283001_1281634 or gnl_DSMZ_unitig_0_quiver_consensus_1560203_1558659 or gnl_DSMZ_unitig_0_quiver_consensus_211652_213187 or gnl_DSMZ_unitig_0_quiver_consensus_2405060_2406517 or gnl_DSMZ_unitig_0_quiver_consensus_502242_503696 or gnl_DSMZ_unitig_0_quiver_consensus_905796_904294 | -
rxn05328_c0: Hexadecanoyl-[acyl-carrier protein]:malonyl-CoA C-acyltransferase(decarboxylating, oxoacyl- and enoyl-reducing) | H+ + NADH + (2E)-Hexadecenoyl-[acp] → NAD + hexadecanoyl-acp | cytosol | 2.3.1.86 | gnl_DSMZ_unitig_0_quiver_consensus_1199479_1197977 or gnl_DSMZ_unitig_0_quiver_consensus_1283001_1281634 or gnl_DSMZ_unitig_0_quiver_consensus_1560203_1558659 or gnl_DSMZ_unitig_0_quiver_consensus_1649968_1649234 or gnl_DSMZ_unitig_0_quiver_consensus_211652_213187 or gnl_DSMZ_unitig_0_quiver_consensus_2405060_2406517 or gnl_DSMZ_unitig_0_quiver_consensus_502242_503696 or gnl_DSMZ_unitig_0_quiver_consensus_905796_904294 | -
rxn08392_c0: trans hexadecenoyl-[acp] reductase | H+ + NADH + (2E)-Hexadecenoyl-[acp] → NAD + Palmitoyl-ACP | cytosol | 1.3.1.9 | gnl_DSMZ_unitig_0_quiver_consensus_1649968_1649234 | -
rxn08001_c0: 3-oxoacyl-[acyl-carrier-protein] synthase (n-C18:0) | H+ + Malonyl-acyl-carrierprotein- + Palmitoyl-ACP → CO2 + ACP + 3-Oxooctadecanoyl-[acyl-carrier protein] | cytosol | 2.3.1.179, 2.3.1.41 | gnl_DSMZ_unitig_0_quiver_consensus_1897956_1899170 | -
rxn07992_c0: 3-oxoacyl-[acyl-carrier-protein] reductase (n-C18:0) | H+ + NADPH + 3-Oxooctadecanoyl-[acyl-carrier protein] ⇌ NADP + R-3-Hydroxyoctadecanoyl-acyl-carrierprotein- | cytosol | 1.1.1.100 | gnl_DSMZ_unitig_0_quiver_consensus_497391_496633 | -
rxn07979_c0: 3-hydroxyacyl-[acyl-carrier-protein] dehydratase (n-C18:0) | R-3-Hydroxyoctadecanoyl-acyl-carrierprotein- → H2O + trans-octadec-2-enoyl-[acyl-carrier protein] | cytosol | 4.2.1.59, 4.2.1.58, 4.2.1.60, 4.2.1.61 | - | -
rxn05334_c0: (3R)-3-Hydroxybutanoyl-[acyl-carrier-protein] hydro-lyase | (R)-3-Hydroxyoctanoyl-[acyl-carrier protein] → H2O + (2E)-Octenoyl-[acp] | cytosol | 2.3.1.86 | gnl_DSMZ_unitig_0_quiver_consensus_1199479_1197977 or gnl_DSMZ_unitig_0_quiver_consensus_1283001_1281634 or gnl_DSMZ_unitig_0_quiver_consensus_1560203_1558659 or gnl_DSMZ_unitig_0_quiver_consensus_211652_213187 or gnl_DSMZ_unitig_0_quiver_consensus_2405060_2406517 or gnl_DSMZ_unitig_0_quiver_consensus_502242_503696 or gnl_DSMZ_unitig_0_quiver_consensus_905796_904294 | -
rxn05325_c0: Octanoyl-[acyl-carrier protein]:malonyl-CoA C-acyltransferase(decarboxylating, oxoacyl- and enoyl-reducing) | H+ + NADH + (2E)-Octenoyl-[acp] → NAD + Octanoyl-ACP | cytosol | 2.3.1.86 | gnl_DSMZ_unitig_0_quiver_consensus_1199479_1197977 or gnl_DSMZ_unitig_0_quiver_consensus_1283001_1281634 or gnl_DSMZ_unitig_0_quiver_consensus_1560203_1558659 or gnl_DSMZ_unitig_0_quiver_consensus_1649968_1649234 or gnl_DSMZ_unitig_0_quiver_consensus_211652_213187 or gnl_DSMZ_unitig_0_quiver_consensus_2405060_2406517 or gnl_DSMZ_unitig_0_quiver_consensus_502242_503696 or gnl_DSMZ_unitig_0_quiver_consensus_905796_904294 | -
rxn05343_c0: Octanoyl-[acyl-carrier protein]:malonyl-[acyl-carrier-protein] C-acyltransferase (decarboxylating) | H+ + Octanoyl-ACP + Malonyl-acyl-carrierprotein- → CO2 + 3-oxodecanoyl-acp + ACP | cytosol | 2.3.1.86 | gnl_DSMZ_unitig_0_quiver_consensus_1199479_1197977 or gnl_DSMZ_unitig_0_quiver_consensus_1283001_1281634 or gnl_DSMZ_unitig_0_quiver_consensus_1560203_1558659 or gnl_DSMZ_unitig_0_quiver_consensus_1896569_1897531 or gnl_DSMZ_unitig_0_quiver_consensus_1897956_1899170 or gnl_DSMZ_unitig_0_quiver_consensus_211652_213187 or gnl_DSMZ_unitig_0_quiver_consensus_2405060_2406517 or gnl_DSMZ_unitig_0_quiver_consensus_502242_503696 or gnl_DSMZ_unitig_0_quiver_consensus_905796_904294 | -
rxn05338_c0: (3R)-3-Hydroxydecanoyl-[acyl-carrier-protein]:NADP+ oxidoreductase | H+ + NADPH + 3-oxodecanoyl-acp → NADP + (R)-3-Hydroxydecanoyl-[acyl-carrier protein] | cytosol | 2.3.1.86 | gnl_DSMZ_unitig_0_quiver_consensus_1199479_1197977 or gnl_DSMZ_unitig_0_quiver_consensus_1283001_1281634 or gnl_DSMZ_unitig_0_quiver_consensus_1560203_1558659 or gnl_DSMZ_unitig_0_quiver_consensus_211652_213187 or gnl_DSMZ_unitig_0_quiver_consensus_2405060_2406517 or gnl_DSMZ_unitig_0_quiver_consensus_497391_496633 or gnl_DSMZ_unitig_0_quiver_consensus_502242_503696 or gnl_DSMZ_unitig_0_quiver_consensus_905796_904294 | -
rxn05333_c0: (3R)-3-Hydroxybutanoyl-[acyl-carrier-protein] hydro-lyase | (R)-3-Hydroxydecanoyl-[acyl-carrier protein] ⇌ H2O + (2E)-Decenoyl-[acp] | cytosol | 2.3.1.86 | gnl_DSMZ_unitig_0_quiver_consensus_1199479_1197977 or gnl_DSMZ_unitig_0_quiver_consensus_1283001_1281634 or gnl_DSMZ_unitig_0_quiver_consensus_1560203_1558659 or gnl_DSMZ_unitig_0_quiver_consensus_211652_213187 or gnl_DSMZ_unitig_0_quiver_consensus_2405060_2406517 or gnl_DSMZ_unitig_0_quiver_consensus_502242_503696 or gnl_DSMZ_unitig_0_quiver_consensus_905796_904294 | -
rxn05327_c0: Decanoyl-[acyl-carrier protein]:malonyl-CoA C-acyltransferase(decarboxylating, oxoacyl- and enoyl-reducing) | H+ + NADH + (2E)-Decenoyl-[acp] → NAD + Decanoyl-ACP | cytosol | 2.3.1.86 | gnl_DSMZ_unitig_0_quiver_consensus_1199479_1197977 or gnl_DSMZ_unitig_0_quiver_consensus_1283001_1281634 or gnl_DSMZ_unitig_0_quiver_consensus_1560203_1558659 or gnl_DSMZ_unitig_0_quiver_consensus_1649968_1649234 or gnl_DSMZ_unitig_0_quiver_consensus_211652_213187 or gnl_DSMZ_unitig_0_quiver_consensus_2405060_2406517 or gnl_DSMZ_unitig_0_quiver_consensus_502242_503696 or gnl_DSMZ_unitig_0_quiver_consensus_905796_904294 | -
rxn05348_c0: Decanoyl-[acyl-carrier protein]:malonyl-[acyl-carrier-protein] C-acyltransferase (decarboxylating) | H+ + Decanoyl-ACP + Malonyl-acyl-carrierprotein- → CO2 + 3-oxododecanoyl-acp + ACP | cytosol | 2.3.1.86 | gnl_DSMZ_unitig_0_quiver_consensus_1199479_1197977 or gnl_DSMZ_unitig_0_quiver_consensus_1283001_1281634 or gnl_DSMZ_unitig_0_quiver_consensus_1560203_1558659 or gnl_DSMZ_unitig_0_quiver_consensus_1896569_1897531 or gnl_DSMZ_unitig_0_quiver_consensus_1897956_1899170 or gnl_DSMZ_unitig_0_quiver_consensus_211652_213187 or gnl_DSMZ_unitig_0_quiver_consensus_2405060_2406517 or gnl_DSMZ_unitig_0_quiver_consensus_502242_503696 or gnl_DSMZ_unitig_0_quiver_consensus_905796_904294 | -
rxn05340_c0: (3R)-3-Hydroxydodecanoyl-[acyl-carrier-protein]:NADP+ oxidoreductase | NADP + D-3-Hydroxydodecanoyl-[acp] ⇌ H+ + NADPH + 3-oxododecanoyl-acp | cytosol | 2.3.1.86 | gnl_DSMZ_unitig_0_quiver_consensus_1199479_1197977 or gnl_DSMZ_unitig_0_quiver_consensus_1283001_1281634 or gnl_DSMZ_unitig_0_quiver_consensus_1560203_1558659 or gnl_DSMZ_unitig_0_quiver_consensus_211652_213187 or gnl_DSMZ_unitig_0_quiver_consensus_2405060_2406517 or gnl_DSMZ_unitig_0_quiver_consensus_497391_496633 or gnl_DSMZ_unitig_0_quiver_consensus_502242_503696 or gnl_DSMZ_unitig_0_quiver_consensus_905796_904294 | -
rxn08433_c0: fatty-acyl-ACP hydrolase | H2O + Decanoyl-ACP → H+ + ACP + Decanoate | cytosol | 3.1.2.14 | - | -
rxn09453_c0: fatty-acid--CoA ligase (decanoate), peroxisomal | ATP + CoA + Decanoate → PPi + H+ + AMP + Decanoyl-CoA | cytosol | 6.2.1.3 | gnl_DSMZ_unitig_0_quiver_consensus_1199479_1197977 or gnl_DSMZ_unitig_0_quiver_consensus_1282971_1281625 or gnl_DSMZ_unitig_0_quiver_consensus_502272_503708 or gnl_DSMZ_unitig_0_quiver_consensus_905766_904294 | -
rxn08438_c0: fatty-acyl-ACP hydrolase | H2O + Octanoyl-ACP → H+ + ACP + octanoate | cytosol | 3.1.2.14 | - | -
rxn09444_c0: octanoyl-CoA ligase | ATP + CoA + octanoate → PPi + H+ + AMP + Octanoyl-CoA | cytosol | 6.2.1.3 | gnl_DSMZ_unitig_0_quiver_consensus_1199479_1197977 or gnl_DSMZ_unitig_0_quiver_consensus_1282971_1281625 or gnl_DSMZ_unitig_0_quiver_consensus_502272_503708 or gnl_DSMZ_unitig_0_quiver_consensus_905766_904294 | -
rxn05335_c0: (3R)-3-Hydroxypalmitoyl-[acyl-carrier-protein] hydro-lyase | HMA ⇌ H2O + (2E)-Tetradecenoyl-[acp] | cytosol | 2.3.1.86 | gnl_DSMZ_unitig_0_quiver_consensus_1199479_1197977 or gnl_DSMZ_unitig_0_quiver_consensus_1283001_1281634 or gnl_DSMZ_unitig_0_quiver_consensus_1560203_1558659 or gnl_DSMZ_unitig_0_quiver_consensus_211652_213187 or gnl_DSMZ_unitig_0_quiver_consensus_2405060_2406517 or gnl_DSMZ_unitig_0_quiver_consensus_502242_503696 or gnl_DSMZ_unitig_0_quiver_consensus_905796_904294 | -
rxn05323_c0: Tetradecanoyl-[acyl-carrier protein]:malonyl-CoA C-acyltransferase(decarboxylating, oxoacyl- and enoyl-reducing) | H+ + NADH + (2E)-Tetradecenoyl-[acp] → NAD + Myristoyl-ACP | cytosol | 2.3.1.86 | gnl_DSMZ_unitig_0_quiver_consensus_1199479_1197977 or gnl_DSMZ_unitig_0_quiver_consensus_1283001_1281634 or gnl_DSMZ_unitig_0_quiver_consensus_1560203_1558659 or gnl_DSMZ_unitig_0_quiver_consensus_1649968_1649234 or gnl_DSMZ_unitig_0_quiver_consensus_211652_213187 or gnl_DSMZ_unitig_0_quiver_consensus_2405060_2406517 or gnl_DSMZ_unitig_0_quiver_consensus_502242_503696 or gnl_DSMZ_unitig_0_quiver_consensus_905796_904294 | -
rxn05344_c0: Tetradecanoyl-[acyl-carrier protein]:malonyl-[acyl-carrier-protein] C-acyltransferase (decarboxylating) | H+ + Myristoyl-ACP + Malonyl-acyl-carrierprotein- → CO2 + 3-oxohexadecanoyl-acp + ACP | cytosol | 2.3.1.86 | gnl_DSMZ_unitig_0_quiver_consensus_1199479_1197977 or gnl_DSMZ_unitig_0_quiver_consensus_1283001_1281634 or gnl_DSMZ_unitig_0_quiver_consensus_1560203_1558659 or gnl_DSMZ_unitig_0_quiver_consensus_1896569_1897531 or gnl_DSMZ_unitig_0_quiver_consensus_1897956_1899170 or gnl_DSMZ_unitig_0_quiver_consensus_211652_213187 or gnl_DSMZ_unitig_0_quiver_consensus_2405060_2406517 or gnl_DSMZ_unitig_0_quiver_consensus_502242_503696 or gnl_DSMZ_unitig_0_quiver_consensus_905796_904294 | -
rxn05336_c0: (3R)-3-Hydroxypalmitoyl-[acyl-carrier-protein]:NADP+ oxidoreductase | NADP + R-3-hydroxypalmitoyl-acyl-carrierprotein- ⇌ H+ + NADPH + 3-oxohexadecanoyl-acp | cytosol | 2.3.1.86 | gnl_DSMZ_unitig_0_quiver_consensus_1199479_1197977 or gnl_DSMZ_unitig_0_quiver_consensus_1283001_1281634 or gnl_DSMZ_unitig_0_quiver_consensus_1560203_1558659 or gnl_DSMZ_unitig_0_quiver_consensus_211652_213187 or gnl_DSMZ_unitig_0_quiver_consensus_2405060_2406517 or gnl_DSMZ_unitig_0_quiver_consensus_497391_496633 or gnl_DSMZ_unitig_0_quiver_consensus_502242_503696 or gnl_DSMZ_unitig_0_quiver_consensus_905796_904294 | -
rxn08434_c0: fatty-acyl-ACP hydrolase | H2O + Myristoyl-ACP → H+ + ACP + Myristic acid | cytosol | 3.1.2.14 | - | -
rxn05736_c0: acyl-coenzyme A ligase | ATP + CoA + Myristic acid → PPi + H+ + AMP + Myristoyl-CoA | cytosol | 6.2.1.3 | gnl_DSMZ_unitig_0_quiver_consensus_1199479_1197977 or gnl_DSMZ_unitig_0_quiver_consensus_1282971_1281625 or gnl_DSMZ_unitig_0_quiver_consensus_502272_503708 or gnl_DSMZ_unitig_0_quiver_consensus_905766_904294 | -
rxn05339_c0: (3R)-3-Hydroxybutanoyl-[acyl-carrier protein]:NADP+ oxidoreductase | NADP + (R)-3-Hydroxybutanoyl-[acyl-carrier protein] ⇌ H+ + NADPH + Acetoacetyl-ACP | cytosol | 2.3.1.86 | gnl_DSMZ_unitig_0_quiver_consensus_1199479_1197977 or gnl_DSMZ_unitig_0_quiver_consensus_1283001_1281634 or gnl_DSMZ_unitig_0_quiver_consensus_1560203_1558659 or gnl_DSMZ_unitig_0_quiver_consensus_211652_213187 or gnl_DSMZ_unitig_0_quiver_consensus_2405060_2406517 or gnl_DSMZ_unitig_0_quiver_consensus_497391_496633 or gnl_DSMZ_unitig_0_quiver_consensus_502242_503696 or gnl_DSMZ_unitig_0_quiver_consensus_905796_904294 | -
rxn05994_c0: acyl-[acyl-carrier-protein]:NAD+ oxidoreductase | H+ + NADH + trans-2,3-Dehydroacyl-[acyl-carrier protein] → NAD + Acyl-[acyl-carrier protein] | cytosol | 1.3.1.9 | gnl_DSMZ_unitig_0_quiver_consensus_1649968_1649234 | -
rxn06698_c0: (3R)-3-Hydroxypalmitoyl-[acyl-carrier protein] hydro-lyase | R-3-hydroxypalmitoyl-acyl-carrierprotein- ⇌ H2O + 2-Hexadecenoyl-[acyl-carrier protein] | cytosol | 4.2.1.59, 4.2.1.58, 4.2.1.60, 4.2.1.61 | - | -
rxn07579_c0: rxn07579 | H+ + NADH + (2E)-Octadecenoyl-[acp] → NAD + Stearoyl-[acyl-carrier protein] | cytosol | 1.3.1.9 | gnl_DSMZ_unitig_0_quiver_consensus_1649968_1649234 | -
rxn34724_c0: RXN-9548 | H2O + Stearoyl-[acyl-carrier protein] → H+ + ACP + ocdca | cytosol | 3.1.2.14 | - | -
rxn09449_c0: acyl-coenzyme A ligase | ATP + CoA + ocdca → PPi + H+ + AMP + strcoa | cytosol | 6.2.1.3 | gnl_DSMZ_unitig_0_quiver_consensus_1199479_1197977 or gnl_DSMZ_unitig_0_quiver_consensus_1282971_1281625 or gnl_DSMZ_unitig_0_quiver_consensus_502272_503708 or gnl_DSMZ_unitig_0_quiver_consensus_905766_904294 | -
rxn07997_c0: 3-oxoacyl-[acyl-carrier-protein] synthase (n-C12:1) | H+ + Malonyl-acyl-carrierprotein- + cis-dec-3-enoyl-[acyl-carrier protein] → CO2 + ACP + 3-oxo-cis-dodec-5-enoyl-[acyl-carrier protein] | cytosol | 2.3.1.179, 2.3.1.41 | gnl_DSMZ_unitig_0_quiver_consensus_1897956_1899170 | -
rxn07987_c0: 3-oxoacyl-[acyl-carrier-protein] reductase (n-C12:1) | H+ + NADPH + 3-oxo-cis-dodec-5-enoyl-[acyl-carrier protein] ⇌ NADP + (R)-3-hydroxy-cis-dodec-5-enoyl-[acyl-carrier protein] | cytosol | 1.1.1.100 | gnl_DSMZ_unitig_0_quiver_consensus_497391_496633 | -
rxn07976_c0: 3-hydroxyacyl-[acyl-carrier-protein] dehydratase (n-C12:1) | (R)-3-hydroxy-cis-dodec-5-enoyl-[acyl-carrier protein] → H2O + trans-3-cis-5-dodecenoyl-[acyl-carrier protein] | cytosol | 4.2.1.59, 4.2.1.58, 4.2.1.60, 4.2.1.61 | - | -
rxn08386_c0: enoyl-[acyl-carrier-protein] reductase (NADH) (n-C12:1) | H+ + NADH + trans-3-cis-5-dodecenoyl-[acyl-carrier protein] ⇌ NAD + cis-dodec-5-enoyl-[acyl-carrier protein] | cytosol | 1.3.1.9 | gnl_DSMZ_unitig_0_quiver_consensus_1649968_1649234 | -
rxn07998_c0: 3-oxoacyl-[acyl-carrier-protein] synthase (n-C14:1) | H+ + Malonyl-acyl-carrierprotein- + cis-dodec-5-enoyl-[acyl-carrier protein] → CO2 + ACP + 3-oxo-cis-myristol-7-eoyl-[acyl-carrier protein] | cytosol | 2.3.1.179, 2.3.1.41 | gnl_DSMZ_unitig_0_quiver_consensus_1897956_1899170 | -
rxn07989_c0: 3-oxoacyl-[acyl-carrier-protein] reductase (n-C14:1) | H+ + NADPH + 3-oxo-cis-myristol-7-eoyl-[acyl-carrier protein] ⇌ NADP + (R)-3-hydroxy-cis-myristol-7-eoyl-[acyl-carrier protein] | cytosol | 1.1.1.100 | gnl_DSMZ_unitig_0_quiver_consensus_497391_496633 | -
rxn07977_c0: 3-hydroxyacyl-[acyl-carrier-protein] dehydratase (n-C14:1) | (R)-3-hydroxy-cis-myristol-7-eoyl-[acyl-carrier protein] → H2O + trans-3-cis-7-myristoleoyl-[acyl-carrier protein] | cytosol | 4.2.1.59, 4.2.1.58, 4.2.1.60, 4.2.1.61 | - | -
rxn08390_c0: enoyl-[acyl-carrier-protein] reductase (NADH) (n-C14:1) | H+ + NADH + trans-3-cis-7-myristoleoyl-[acyl-carrier protein] ⇌ NAD + Tetradecenoyl-ACP | cytosol | 1.3.1.9 | gnl_DSMZ_unitig_0_quiver_consensus_1649968_1649234 | -
rxn08000_c0: 3-oxoacyl-[acyl-carrier-protein] synthase (n-C16:1) | H+ + Malonyl-acyl-carrierprotein- + Tetradecenoyl-ACP → CO2 + ACP + 3-oxo-cis-palm-9-eoyl-[acyl-carrier protein] | cytosol | 2.3.1.179, 2.3.1.41 | gnl_DSMZ_unitig_0_quiver_consensus_1897956_1899170 | -
rxn07991_c0: 3-oxoacyl-[acyl-carrier-protein] reductase (n-C16:1) | H+ + NADPH + 3-oxo-cis-palm-9-eoyl-[acyl-carrier protein] ⇌ NADP + (R)-3-hydroxy-cis-palm-9-eoyl-[acyl-carrier protein] | cytosol | 1.1.1.100 | gnl_DSMZ_unitig_0_quiver_consensus_497391_496633 | -
rxn07978_c0: 3-hydroxyacyl-[acyl-carrier-protein] dehydratase (n-C16:1) | (R)-3-hydroxy-cis-palm-9-eoyl-[acyl-carrier protein] → H2O + trans-3-cis-9-palmitoleoyl-[acyl-carrier protein] | cytosol | 4.2.1.59, 4.2.1.58, 4.2.1.60, 4.2.1.61 | - | -
rxn08394_c0: enoyl-[acyl-carrier-protein] reductase (NADH) (n-C16:1) | H+ + NADH + trans-3-cis-9-palmitoleoyl-[acyl-carrier protein] ⇌ NAD + Hexadecenoyl-ACP | cytosol | 1.3.1.9 | gnl_DSMZ_unitig_0_quiver_consensus_1649968_1649234 | -
rxn08002_c0: 3-oxoacyl-[acyl-carrier-protein] synthase (n-C18:1) | H+ + Malonyl-acyl-carrierprotein- + Hexadecenoyl-ACP → CO2 + ACP + 3-oxo-cis-vacc-11-enoyl-[acyl-carrier protein] | cytosol | 2.3.1.179, 2.3.1.41 | gnl_DSMZ_unitig_0_quiver_consensus_1897956_1899170 | -
rxn07993_c0: 3-oxoacyl-[acyl-carrier-protein] reductase (n-C18:1) | H+ + NADPH + 3-oxo-cis-vacc-11-enoyl-[acyl-carrier protein] ⇌ NADP + (R)-3-hydroxy-cis-vacc-11-enoyl-[acyl-carrier protein] | cytosol | 1.1.1.100 | gnl_DSMZ_unitig_0_quiver_consensus_497391_496633 | -
rxn07980_c0: 3-hydroxyacyl-[acyl-carrier-protein] dehydratase (n-C18:1) | (R)-3-hydroxy-cis-vacc-11-enoyl-[acyl-carrier protein] → H2O + trans-3-cis-11-vacceoyl-[acyl-carrier protein] | cytosol | 4.2.1.59, 4.2.1.58, 4.2.1.60, 4.2.1.61 | - | -
rxn08398_c0: enoyl-[acyl-carrier-protein] reductase (NADH) (n-C18:1) | H+ + NADH + trans-3-cis-11-vacceoyl-[acyl-carrier protein] ⇌ NAD + Octadecenoyl-ACP | cytosol | 1.3.1.9 | gnl_DSMZ_unitig_0_quiver_consensus_1649968_1649234 | -
rxn08448_c0: fatty-acid-CoA ligase (decanoate transport via vectoral Co-A coupling) | ATP [cytosol] + CoA [cytosol] + H+ [extracellular space] + Decanoate [extracellular space] → PPi [cytosol] + 2 H+ [cytosol] + AMP [cytosol] + Decanoyl-CoA [cytosol] | several | 6.2.1.3 | gnl_DSMZ_unitig_0_quiver_consensus_1199479_1197977 or gnl_DSMZ_unitig_0_quiver_consensus_1282971_1281625 or gnl_DSMZ_unitig_0_quiver_consensus_502272_503708 or gnl_DSMZ_unitig_0_quiver_consensus_905766_904294 | -
rxn08449_c0: fatty-acid-CoA ligase (dodecanoate transport via vectoral Co-A coupling) | ATP [cytosol] + CoA [cytosol] + H+ [extracellular space] + ddca [extracellular space] → PPi [cytosol] + 2 H+ [cytosol] + AMP [cytosol] + Lauroyl-CoA [cytosol] | several | 6.2.1.3 | gnl_DSMZ_unitig_0_quiver_consensus_1199479_1197977 or gnl_DSMZ_unitig_0_quiver_consensus_1282971_1281625 or gnl_DSMZ_unitig_0_quiver_consensus_502272_503708 or gnl_DSMZ_unitig_0_quiver_consensus_905766_904294 | -
rxn08450_c0: fatty-acid-CoA ligase (tetradecanoate transport via vectoral Co-A coupling) | ATP [cytosol] + CoA [cytosol] + H+ [extracellular space] + Myristic acid [extracellular space] → PPi [cytosol] + 2 H+ [cytosol] + AMP [cytosol] + Myristoyl-CoA [cytosol] | several | 6.2.1.3 | gnl_DSMZ_unitig_0_quiver_consensus_1199479_1197977 or gnl_DSMZ_unitig_0_quiver_consensus_1282971_1281625 or gnl_DSMZ_unitig_0_quiver_consensus_502272_503708 or gnl_DSMZ_unitig_0_quiver_consensus_905766_904294 | -
rxn08451_c0: fatty-acid-CoA ligase (tetradecenoate transport via vectoral Co-A coupling) | ATP [cytosol] + CoA [cytosol] + H+ [extracellular space] + tetradecenoate [extracellular space] → PPi [cytosol] + H+ [cytosol] + AMP [cytosol] + Tetradecenoyl-CoA [cytosol] | several | 6.2.1.3 | gnl_DSMZ_unitig_0_quiver_consensus_1199479_1197977 or gnl_DSMZ_unitig_0_quiver_consensus_1282971_1281625 or gnl_DSMZ_unitig_0_quiver_consensus_502272_503708 or gnl_DSMZ_unitig_0_quiver_consensus_905766_904294 | -
rxn08452_c0: fatty-acid-CoA ligase (hexadecanoate transport via vectoral Co-A coupling) | ATP [cytosol] + CoA [cytosol] + H+ [extracellular space] + Palmitate [extracellular space] → PPi [cytosol] + 2 H+ [cytosol] + AMP [cytosol] + Palmitoyl-CoA [cytosol] | several | 6.2.1.3 | gnl_DSMZ_unitig_0_quiver_consensus_1199479_1197977 or gnl_DSMZ_unitig_0_quiver_consensus_1282971_1281625 or gnl_DSMZ_unitig_0_quiver_consensus_502272_503708 or gnl_DSMZ_unitig_0_quiver_consensus_905766_904294 | -
rxn08453_c0: fatty-acid-CoA ligase (hexadecenoate transport via vectoral Co-A coupling) | ATP [cytosol] + CoA [cytosol] + H+ [extracellular space] + hexadecenoate [extracellular space] → PPi [cytosol] + H+ [cytosol] + AMP [cytosol] + Hexadecenoyl-CoA [cytosol] | several | 6.2.1.3 | gnl_DSMZ_unitig_0_quiver_consensus_1199479_1197977 or gnl_DSMZ_unitig_0_quiver_consensus_1282971_1281625 or gnl_DSMZ_unitig_0_quiver_consensus_502272_503708 or gnl_DSMZ_unitig_0_quiver_consensus_905766_904294 | -
rxn08454_c0: fatty-acid-CoA ligase (octadecanoate transport via vectoral Co-A coupling) | ATP [cytosol] + CoA [cytosol] + H+ [extracellular space] + ocdca [extracellular space] → PPi [cytosol] + 2 H+ [cytosol] + AMP [cytosol] + strcoa [cytosol] | several | 6.2.1.3 | gnl_DSMZ_unitig_0_quiver_consensus_1199479_1197977 or gnl_DSMZ_unitig_0_quiver_consensus_1282971_1281625 or gnl_DSMZ_unitig_0_quiver_consensus_502272_503708 or gnl_DSMZ_unitig_0_quiver_consensus_905766_904294 | -
rxn08455_c0: fatty-acid-CoA ligase (octadecenoate transport via vectoral Co-A coupling) | ATP [cytosol] + CoA [cytosol] + H+ [extracellular space] + octadecenoate [extracellular space] → PPi [cytosol] + H+ [cytosol] + AMP [cytosol] + Octadecenoyl-CoA [cytosol] | several | 6.2.1.3 | gnl_DSMZ_unitig_0_quiver_consensus_1199479_1197977 or gnl_DSMZ_unitig_0_quiver_consensus_1282971_1281625 or gnl_DSMZ_unitig_0_quiver_consensus_502272_503708 or gnl_DSMZ_unitig_0_quiver_consensus_905766_904294 | -
rxn08456_c0: fatty-acid-CoA ligase (hexanoate transport via vectoral Co-A coupling) | ATP [cytosol] + CoA [cytosol] + H+ [extracellular space] + Hexanoate [extracellular space] → PPi [cytosol] + 2 H+ [cytosol] + AMP [cytosol] + Hexanoyl-CoA [cytosol] | several | 6.2.1.3 | gnl_DSMZ_unitig_0_quiver_consensus_1199479_1197977 or gnl_DSMZ_unitig_0_quiver_consensus_1282971_1281625 or gnl_DSMZ_unitig_0_quiver_consensus_502272_503708 or gnl_DSMZ_unitig_0_quiver_consensus_905766_904294 | -
rxn08457_c0: fatty-acid-CoA ligase (octanoate transport via vectoral Co-A coupling) | ATP [cytosol] + CoA [cytosol] + H+ [extracellular space] + octanoate [extracellular space] → PPi [cytosol] + 2 H+ [cytosol] + AMP [cytosol] + Octanoyl-CoA [cytosol] | several | 6.2.1.3 | gnl_DSMZ_unitig_0_quiver_consensus_1199479_1197977 or gnl_DSMZ_unitig_0_quiver_consensus_1282971_1281625 or gnl_DSMZ_unitig_0_quiver_consensus_502272_503708 or gnl_DSMZ_unitig_0_quiver_consensus_905766_904294 | -
rxn09447_c0: fatty-acid--CoA ligase (octadecynoate) | ATP + CoA + octadecynoate → PPi + AMP + Octadecynoyl-CoA | cytosol | 6.2.1.3 | gnl_DSMZ_unitig_0_quiver_consensus_1199479_1197977 or gnl_DSMZ_unitig_0_quiver_consensus_1282971_1281625 or gnl_DSMZ_unitig_0_quiver_consensus_502272_503708 or gnl_DSMZ_unitig_0_quiver_consensus_905766_904294 | -
rxn09456_c0: fatty-acyl-ACP hydrolase | H2O + Octadecanoyl-ACP → H+ + ACP + ocdca | cytosol | 3.1.2.14 | - | -
rxn10019_c0: fatty-acid--CoA ligase (Iso-C16:1) | ATP + CoA + Fatty acid (Iso-C16:1) ⇌ PPi + H+ + AMP + Iso-C16:1 CoA | cytosol | 6.2.1.3 | gnl_DSMZ_unitig_0_quiver_consensus_1199479_1197977 or gnl_DSMZ_unitig_0_quiver_consensus_1282971_1281625 or gnl_DSMZ_unitig_0_quiver_consensus_502272_503708 or gnl_DSMZ_unitig_0_quiver_consensus_905766_904294 | -
rxn10020_c0: fatty-acid--CoA ligase (anteiso-C17:1) | ATP + CoA + Fatty acid (Anteiso-C17:1) ⇌ PPi + H+ + AMP + Anteiso-C17:1 CoA | cytosol | 6.2.1.3 | gnl_DSMZ_unitig_0_quiver_consensus_1199479_1197977 or gnl_DSMZ_unitig_0_quiver_consensus_1282971_1281625 or gnl_DSMZ_unitig_0_quiver_consensus_502272_503708 or gnl_DSMZ_unitig_0_quiver_consensus_905766_904294 | -
rxn10021_c0: fatty-acid--CoA ligase (Iso-C17:1) | ATP + CoA + Fatty acid (Iso-C17:1) ⇌ PPi + H+ + AMP + Iso-C17:1 CoA | cytosol | 6.2.1.3 | gnl_DSMZ_unitig_0_quiver_consensus_1199479_1197977 or gnl_DSMZ_unitig_0_quiver_consensus_1282971_1281625 or gnl_DSMZ_unitig_0_quiver_consensus_502272_503708 or gnl_DSMZ_unitig_0_quiver_consensus_905766_904294 | -
rxn10404_c0: fatty-acid--CoA ligase (Iso-C14:0) | ATP + CoA + fa1 → PPi + AMP + Iso-C14:0 CoA | cytosol | 6.2.1.3 | gnl_DSMZ_unitig_0_quiver_consensus_1199479_1197977 or gnl_DSMZ_unitig_0_quiver_consensus_1282971_1281625 or gnl_DSMZ_unitig_0_quiver_consensus_502272_503708 or gnl_DSMZ_unitig_0_quiver_consensus_905766_904294 | -
rxn10405_c0: fatty-acid--CoA ligase (anteiso-C15:0) | ATP + CoA + fa4 → PPi + AMP + Anteiso-C15:0 CoA | cytosol | 6.2.1.3 | gnl_DSMZ_unitig_0_quiver_consensus_1199479_1197977 or gnl_DSMZ_unitig_0_quiver_consensus_1282971_1281625 or gnl_DSMZ_unitig_0_quiver_consensus_502272_503708 or gnl_DSMZ_unitig_0_quiver_consensus_905766_904294 | -
rxn10406_c0: fatty-acid--CoA ligase (Iso-C15:0) | ATP + CoA + fa3 → PPi + AMP + Iso-C15:0 CoA | cytosol | 6.2.1.3 | gnl_DSMZ_unitig_0_quiver_consensus_1199479_1197977 or gnl_DSMZ_unitig_0_quiver_consensus_1282971_1281625 or gnl_DSMZ_unitig_0_quiver_consensus_502272_503708 or gnl_DSMZ_unitig_0_quiver_consensus_905766_904294 | -
rxn10407_c0: fatty-acid--CoA ligase (Iso-C16:0) | ATP + CoA + fa6 → PPi + AMP + Iso-C16:0 CoA | cytosol | 6.2.1.3 | gnl_DSMZ_unitig_0_quiver_consensus_1199479_1197977 or gnl_DSMZ_unitig_0_quiver_consensus_1282971_1281625 or gnl_DSMZ_unitig_0_quiver_consensus_502272_503708 or gnl_DSMZ_unitig_0_quiver_consensus_905766_904294 | -
rxn10409_c0: fatty-acid--CoA ligase (Iso-C17:0) | ATP + CoA + fa11 → PPi + AMP + Iso-C17:0 CoA | cytosol | 6.2.1.3 | gnl_DSMZ_unitig_0_quiver_consensus_1199479_1197977 or gnl_DSMZ_unitig_0_quiver_consensus_1282971_1281625 or gnl_DSMZ_unitig_0_quiver_consensus_502272_503708 or gnl_DSMZ_unitig_0_quiver_consensus_905766_904294 | -
rxn12282_c0: acyl coa transferase (c18:1(c9)) | ATP + CoA + Oleate → PPi + H+ + AMP + cis-octadec-9-enoyl-coa | cytosol | 6.2.1.3 | gnl_DSMZ_unitig_0_quiver_consensus_1199479_1197977 or gnl_DSMZ_unitig_0_quiver_consensus_1282971_1281625 or gnl_DSMZ_unitig_0_quiver_consensus_502272_503708 or gnl_DSMZ_unitig_0_quiver_consensus_905766_904294 | -
rxn13667_c0: b-ketoacyl synthetase (Iso-C14:0) | 12 H+ + 8 NADPH + 4 Malonyl-acyl-carrierprotein- + Iso-C6:0 ACP → 4 H2O + 4 CO2 + 8 NADP + 4 ACP + Iso-C14:0 ACP | cytosol | 2.3.1.179, 2.3.1.41 | gnl_DSMZ_unitig_0_quiver_consensus_1897956_1899170 | -
rxn13668_c0: b-ketoacyl synthetase (Iso-C15:0) | 12 H+ + 8 NADPH + 4 Malonyl-acyl-carrierprotein- + Iso-C7:0 ACP → 4 H2O + 4 CO2 + 8 NADP + 4 ACP + iso-C15:0 ACP | cytosol | 2.3.1.179, 2.3.1.41 | gnl_DSMZ_unitig_0_quiver_consensus_1897956_1899170 | -
rxn13669_c0: b-ketoacyl synthetase (C15:0) | 15 H+ + 10 NADPH + 5 Malonyl-acyl-carrierprotein- + Fatty Acid (n-C5:0 ACP) → 5 H2O + 5 CO2 + 10 NADP + 5 ACP + pentadecanoyl-ACP (n-C15:0ACP) | cytosol | 2.3.1.179, 2.3.1.41 | gnl_DSMZ_unitig_0_quiver_consensus_1897956_1899170 | -
rxn13671_c0: b-ketoacyl synthetase (Iso-C16:0) | 15 H+ + 10 NADPH + 5 Malonyl-acyl-carrierprotein- + Iso-C6:0 ACP → 5 H2O + 5 CO2 + 10 NADP + 5 ACP + Iso-C16:0 ACP | cytosol | 2.3.1.179, 2.3.1.41 | gnl_DSMZ_unitig_0_quiver_consensus_1897956_1899170 | -
rxn13673_c0: b-ketoacyl synthetase (C17:0) | 18 H+ + 12 NADPH + 6 Malonyl-acyl-carrierprotein- + Fatty Acid (n-C5:0 ACP) → 6 H2O + 6 CO2 + 12 NADP + 6 ACP + heptadecanoyl-ACP (n-C17:0ACP) | cytosol | 2.3.1.179, 2.3.1.41 | gnl_DSMZ_unitig_0_quiver_consensus_1897956_1899170 | -
rxn27984_c0: MALONYL-ACPDECARBOX-RXN | H+ + Malonyl-acyl-carrierprotein- → CO2 + Acetyl-ACP | cytosol | 2.3.1.179, 2.3.1.41 | gnl_DSMZ_unitig_0_quiver_consensus_1897956_1899170 | -
rxn05347_c0: Acyl-[acyl-carrier-protein]:malonyl-[acyl-carrier-protein] C-acyltransferase (decarboxylating) | H+ + Malonyl-acyl-carrierprotein- + Acetyl-ACP → CO2 + Acetoacetyl-ACP + ACP | cytosol | 2.3.1.86 | gnl_DSMZ_unitig_0_quiver_consensus_1199479_1197977 or gnl_DSMZ_unitig_0_quiver_consensus_1283001_1281634 or gnl_DSMZ_unitig_0_quiver_consensus_1560203_1558659 or gnl_DSMZ_unitig_0_quiver_consensus_1896569_1897531 or gnl_DSMZ_unitig_0_quiver_consensus_1897956_1899170 or gnl_DSMZ_unitig_0_quiver_consensus_211652_213187 or gnl_DSMZ_unitig_0_quiver_consensus_2405060_2406517 or gnl_DSMZ_unitig_0_quiver_consensus_502242_503696 or gnl_DSMZ_unitig_0_quiver_consensus_905796_904294 | -